Nitrogen metabolism - Cellulomonas sp. ATA003
KEGG pathway cela00910
Organism: Cellulomonas sp. ATA003 (Prokaryotes > Bacteria > Actinomycetota > Cellulomonas)
Projected from a reference pathway through KEGG orthologs, so not all of it need apply to this organism.
Only part of this genome's gene assignments is listed here.
Class: Metabolism > Energy metabolism

The biological process of the nitrogen cycle is a complex interplay among different microorganisms catalyzing different reactions, where nitrogen is found in various oxidation states ranging from +5 in nitrate to -3 in ammonia. The core nitrogen cycle involves four reduction pathways and two oxidation pathways. Nitrogen fixation is the process of reducing atmospheric molecular nitrogen to ammonia, a biologically useful reduced form incorporated into amino acids and other vital compounds. The ability of fixing atmospheric nitrogen by the nitrogenase enzyme complex is present in restricted prokaryotes (diazotrophs). The other reduction pathways are assimilatory nitrate reduction and dissimilatory nitrate reduction both for conversion to ammonia, and denitrification. Denitrification is a respiration in which nitrate or nitrite is reduced as a terminal electron acceptor under low oxygen or anoxic conditions, producing gaseous nitrogen compounds (N2, NO and N2O) to the atmosphere. The two oxidation pathways are nitrification and anaerobic ammonium oxidation (anammox). Nitrification is the oxidation of ammonia (NH3) with oxygen into nitrite followed by the oxidation of nitrite into nitrate. The first step is performed by ammonia-oxidizing microorganisms (e.g., Nitrosomonas and Nitrosococcus) and the second step by nitrite-oxidizing microorganisms (e.g., Nitrobacter). Anammox is a biochemical process of oxidizing ammonium (NH4+) into dinitrogen gas (N2) using nitrite as an electron acceptor. It occurs in the anammoxosome, a membrane bound compartment inside the cytoplasm, of anammox bacteria (e.g., Planctomycetes).

Reactions
Nitrate <=> Nitrite. Nitrite + Acceptor + H2O <=> Nitrate + Reduced acceptor (R00798, EC 1.7.99.-). Catalysed by nitrate reductase / nitrite oxidoreductase, beta subunit: narH (REH70_09195); nitrate reductase gamma subunit: narI (REH70_09205).
Nitrate => Nitrite. Nitrate + Hydroquinone <=> Nitrite + Quinone + H2O (R09497, EC 1.7.5.1). Catalysed by nitrate reductase / nitrite oxidoreductase, beta subunit: narH; nitrate reductase gamma subunit: narI.
L-Glutamate <=> Ammonia. L-Glutamate + NADP+ + H2O <=> 2-Oxoglutarate + Ammonia + NADPH + H+ (R00248, EC 1.4.1.4). Catalysed by glutamate dehydrogenase (NADP+): gdhA (REH70_00200).
HCO3- + Cyanate => Carbamate. Cyanate + H+ + HCO3- <=> CO2 + Carbamate (R03546, EC 4.2.1.104). Catalysed by cyanate lyase: cynS (REH70_02810).
